One subsystem of Lactobacillus coryniformis subsp. coryniformis strain CRL 1001 (Tjmoutinho/Lactobacillus), a genome-scale metabolic model of Loigolactobacillus coryniformis: 7 reactions and 9 genes.
The model file names no subsystems; reactions are grouped by the subsystem or pathway that their identifiers have in BiGG, VMH, KEGG or MetaCyc, so a group may be only a fragment of its pathway.

1. D-erythrose 4-phosphate:NAD+ oxidoreductase, EC 1.2.1.72
   H2O + NAD + D-Erythrose4-phosphate => NADH + 2 H+ + 4-Phosphoerythronate  (cytosol)
   Genes: 115541_._4_._peg_._386

2. ATP:pyridoxal 5'-phosphotransferase, EC 2.7.1.35
   ATP + Pyridoxal <=> ADP + Pyridoxal phosphate + H+  (cytosol)
   Genes: (115541_._4_._peg_._358 or 115541_._4_._peg_._842) or (115541_._4_._peg_._2776 or 115541_._4_._peg_._916)

3. O-Phospho-4-hydroxy-L-threonine phospho-lyase (adding water), EC 4.2.3.1
   H2O + 4-(Phosphonooxy)-threonine => Phosphate + 4-Hydroxy-L-threonine  (cytosol)
   Genes: 115541_._4_._peg_._593

4. ATP:pyridoxine 5'-phosphotransferase, EC 2.7.1.-, 2.7.1.35
   ATP + Pyridoxol <=> ADP + H+ + Pyridoxine phosphate  (cytosol)
   Genes: (115541_._4_._peg_._358 or 115541_._4_._peg_._842) or (115541_._4_._peg_._2776 or 115541_._4_._peg_._916)

5. ATP:pyridoxal 5'-phosphotransferase, EC 2.7.1.35
   ATP + PM <=> ADP + H+ + Pyridoxamine phosphate  (cytosol)
   Genes: (115541_._4_._peg_._358 or 115541_._4_._peg_._842) or (115541_._4_._peg_._2776 or 115541_._4_._peg_._916)

6. O-Phospho-4-hydroxy-L-threonine:2-oxoglutarate aminotransferase, EC 2.6.1.52
   2-Oxoglutarate + 4-(Phosphonooxy)-threonine <=> L-Glutamate + 2-Oxo-3-hydroxy-4-phosphobutanoate  (cytosol)
   Genes: 115541_._4_._peg_._2934 or 115541_._4_._peg_._2935 or 115541_._4_._peg_._2936

7. Pyridoxal 5-phosphate synthase
   L-Glutamine + Glyceraldehyde3-phosphate + D-Ribulose5-phosphate => 3 H2O + Phosphate + Pyridoxal phosphate + L-Glutamate + H+  (cytosol)

Genes: 115541_._4_._peg_._386, 115541_._4_._peg_._358, 115541_._4_._peg_._842, 115541_._4_._peg_._2776, 115541_._4_._peg_._916, 115541_._4_._peg_._593, 115541_._4_._peg_._2934, 115541_._4_._peg_._2935, 115541_._4_._peg_._2936

Subsystem: Vitamin B6 metabolism